SRR9206226.asm1 (Gibbons-Lab/2021_microbiome_course_data): Histidine metabolism
Organism: an organism or community that the file does not name
14 reactions and 16 genes.
The model file names no subsystems; reactions are grouped by the subsystem or pathway that their identifiers have in BiGG, VMH, KEGG or MetaCyc, so a group may be only a fragment of its pathway.

1. Allantoate amidinohydrolase  reversible (ALLTAHr), EC 3.5.3.4
   Allantoate + H2O ⇌ (-)-Ureidoglycolate + Urea  (cytosol)

2. Phosphoribosylpyrophosphate synthetase (PRPPS), EC 2.7.6.1
   ATP + Alpha-D-Ribose 5-phosphate ⇌ AMP + H+ + 5-Phospho-alpha-D-ribose 1-diphosphate  (cytosol)
   Genes: k141_38_252

3. ATP phosphoribosyltransferase (ATPPRT), EC 2.4.2.17
   ATP + 5-Phospho-alpha-D-ribose 1-diphosphate → Diphosphate + 1-(5-Phosphoribosyl)-ATP  (cytosol)
   Genes: k141_12_68

4. Phosphoribosyl-ATP pyrophosphatase (PRATPP), EC 3.6.1.31
   H2O + 1-(5-Phosphoribosyl)-ATP → H+ + Diphosphate + 1-(5-Phosphoribosyl)-AMP  (cytosol)
   Genes: k141_21_19 or k141_38_10 or k141_9_22

5. Phosphoribosyl-AMP cyclohydrolase (PRAMPC), EC 3.5.4.19
   H2O + 1-(5-Phosphoribosyl)-AMP → 1-(5-Phosphoribosyl)-5-[(5-phosphoribosylamino)methylideneamino]imidazole-4-carboxamide  (cytosol)
   Genes: k141_38_10 or k141_9_22

6. 1-(5-phosphoribosyl)-5-[(5-phosphoribosylamino)methylideneamino)imidazole-4-carboxamide isomerase (PRMICI), EC 5.3.1.16
   1-(5-Phosphoribosyl)-5-[(5-phosphoribosylamino)methylideneamino]imidazole-4-carboxamide ⇌ 5-[(5-phospho-1-deoxyribulos-1-ylamino)methylideneamino]-1-(5-phosphoribosyl)imidazole-4-carboxamide  (cytosol)
   Genes: k141_38_266

7. Imidazole-glycerol-3-phosphate synthase (IG3PS), EC 2.4.2.-, 4.1.3.-
   L-Glutamine + 5-[(5-phospho-1-deoxyribulos-1-ylamino)methylideneamino]-1-(5-phosphoribosyl)imidazole-4-carboxamide → 5-Amino-1-(5-Phospho-D-ribosyl)imidazole-4-carboxamide + D-erythro-1-(Imidazol-4-yl)glycerol 3-phosphate + L-Glutamate + H+  (cytosol)
   Genes: k141_38_248 or k141_9_234 or (k141_14_166 and k141_9_234) or (k141_38_248 and k141_9_234)

8. Imidazoleglycerol-phosphate dehydratase (IGPDH), EC 4.2.1.19
   D-erythro-1-(Imidazol-4-yl)glycerol 3-phosphate → H2O + 3-(Imidazol-4-yl)-2-oxopropyl phosphate  (cytosol)
   Genes: k141_38_249

9. Histidinol-phosphate transaminase (HSTPT), EC 2.6.1.9
   L-Glutamate + 3-(Imidazol-4-yl)-2-oxopropyl phosphate → 2-Oxoglutarate + L-Histidinol phosphate  (cytosol)
   Genes: k141_14_365 or k141_26_31 or k141_38_41

10. Histidinol-phosphatase (HISTP), EC 3.1.3.15
   H2O + L-Histidinol phosphate → L-Histidinol + Phosphate  (cytosol)
   Genes: k141_10_43 or k141_21_182 or k141_38_249 or k141_38_299

11. Histidinol dehydrogenase, cytosol (HDH), EC 1.1.1.23
   H2O + L-Histidinol + 2 NAD+ → 3 H+ + L-Histidine + 2 NADH  (cytosol)
   Genes: k141_38_10

12. Histidinol dehydrogenase (HISTD), EC 1.1.1.23
   H2O + L-Histidinol + 2 NAD+ → 3 H+ + L-Histidine + 2 NADH  (cytosol)
   Genes: k141_38_10

13. Histidinol dehydrogenase step (Histidinal forming) (HISTDa)
   L-Histidinol + NAD+ ⇌ H+ + L-histidinal + NADH  (cytosol)
   Genes: k141_38_10

14. Histidinol dehydrogenase (histidine forming) (HISTDb)
   H2O + L-histidinal + NAD+ → 2 H+ + L-Histidine + NADH  (cytosol)
   Genes: k141_38_10

Genes: k141_12_68, k141_38_10, k141_10_43, k141_21_182, k141_38_249, k141_38_299, k141_14_365, k141_26_31, k141_38_41, k141_38_248, k141_9_234, k141_14_166, k141_9_22, k141_21_19, k141_38_266, k141_38_252